A KEGG organism pathway
Organism: Burkholderia mallei BMQ (Prokaryotes > Bacteria > Betaproteobacteria > Burkholderia)
Genes are placed on KEGG's reference pathway by orthology. The organism may not use every step.

Reaction sequence 1:
(1) UDP => dUDP. dUDP + Thioredoxin disulfide + H2O <=> Thioredoxin + UDP (R02018, EC 1.17.4.1). Catalysed by ribonucleoside-diphosphate reductase alpha chain: DM76_684, DM76_4474; ribonucleoside-diphosphate reductase beta chain: DM76_683.
(2) dUDP <=> dUTP. ATP + dUDP <=> ADP + dUTP (R02331, EC 2.7.4.6). Catalysed by nucleoside-diphosphate kinase: DM76_3178.
(3) dUTP => dUMP. dUTP + H2O <=> dUMP + Diphosphate (R02100, EC 3.6.1.23). Catalysed by dUTP diphosphatase: dut (DM76_352).
(4) dUMP => dTMP. dUMP + 5,10-Methylenetetrahydrofolate <=> Dihydrofolate + dTMP (R02101, EC 2.1.1.45). Catalysed by thymidylate synthase: thyA (DM76_1856).
(5) dTMP => dTDP. ATP + dTMP <=> ADP + dTDP (R02094, EC 2.7.4.9). Catalysed by dTMP kinase: tmk (DM76_42).
(6) dTDP <=> dTTP. ATP + dTDP <=> ADP + dTTP (R02093, EC 2.7.4.6). Catalysed by nucleoside-diphosphate kinase: DM76_3178.

Reaction sequence 2:
(1) UMP <=> UDP. ATP + UMP <=> ADP + UDP (R00158, EC 2.7.4.22). Catalysed by uridylate kinase: pyrH (DM76_183).
(2) UDP <=> UTP. ATP + UDP <=> ADP + UTP (R00156, EC 2.7.4.6). Catalysed by nucleoside-diphosphate kinase: DM76_3178.
(3) UTP => CTP. ATP + UTP + Ammonia <=> ADP + Orthophosphate + CTP (R00571, EC 6.3.4.2). Catalysed by CTP synthase: pyrG (DM76_308). Alternatively: ATP + UTP + L-Glutamine + H2O <=> ADP + Orthophosphate + CTP + L-Glutamate (R00573, EC 6.3.4.2). Catalysed by CTP synthase: pyrG.
(4) CTP <=> CDP. ATP + CDP <=> ADP + CTP (R00570, EC 2.7.4.6). Catalysed by nucleoside-diphosphate kinase: DM76_3178.

Reaction sequence 3:
(1) ADP => dADP. dADP + Thioredoxin disulfide + H2O <=> Thioredoxin + ADP (R02017, EC 1.17.4.1). Catalysed by ribonucleoside-diphosphate reductase alpha chain: DM76_684, DM76_4474; ribonucleoside-diphosphate reductase beta chain: DM76_683.
(2) dADP => dATP. ATP + dADP <=> ADP + dATP (R01137, EC 2.7.4.6). Catalysed by nucleoside-diphosphate kinase: DM76_3178.
(3) New starting compound: GDP => dGDP. dGDP + Thioredoxin disulfide + H2O <=> GDP + Thioredoxin (R02019, EC 1.17.4.1). Catalysed by ribonucleoside-diphosphate reductase alpha chain: DM76_684, DM76_4474; ribonucleoside-diphosphate reductase beta chain: DM76_683.
(4) dGDP => dGTP. ATP + dGDP <=> ADP + dGTP (R01857, EC 2.7.4.6). Catalysed by nucleoside-diphosphate kinase: DM76_3178.
(5) New starting compound: CDP => dCDP. dCDP + Thioredoxin disulfide + H2O <=> Thioredoxin + CDP (R02024, EC 1.17.4.1). Catalysed by ribonucleoside-diphosphate reductase alpha chain: DM76_684, DM76_4474; ribonucleoside-diphosphate reductase beta chain: DM76_683.
(6) dCDP <=> dCTP. ATP + dCDP <=> ADP + dCTP (R02326, EC 2.7.4.6). Catalysed by nucleoside-diphosphate kinase: DM76_3178.
(7) New starting compound: UDP => dUDP. Reaction R02018 (DM76_684, DM76_4474, DM76_683), as in step 1 of reaction sequence 1.
(8) dUDP <=> dUTP. Reaction R02331 (DM76_3178), as in step 2 of reaction sequence 1.

Reaction sequence 4:
(1) L-Glutamine => Carbamoyl phosphate. 2 ATP + L-Glutamine + HCO3- + H2O <=> 2 ADP + Orthophosphate + L-Glutamate + Carbamoyl phosphate (R00575, EC 6.3.5.5). Catalysed by carbamoyl-phosphate synthase large subunit: carB (DM76_2727); carbamoyl-phosphate synthase small subunit: carA (DM76_2725).
(2) Carbamoyl phosphate => N-Carbamoyl-L-aspartate. Carbamoyl phosphate + L-Aspartate <=> Orthophosphate + N-Carbamoyl-L-aspartate (R01397, EC 2.1.3.2). Catalysed by aspartate carbamoyltransferase catalytic subunit: pyrB (DM76_2434).
(3) N-Carbamoyl-L-aspartate <=> (S)-Dihydroorotate. (S)-Dihydroorotate + H2O <=> N-Carbamoyl-L-aspartate (R01993, EC 3.5.2.3). Catalysed by dihydroorotase: pyrC (DM76_603), pyrC (DM76_2435).
(4) (S)-Dihydroorotate <=> Orotate. (S)-Dihydroorotate + Quinone <=> Orotate + Hydroquinone (R01868, EC 1.3.5.2). Catalysed by dihydroorotate dehydrogenase: pyrD (DM76_2888).
(5) Orotate + 5-Phospho-alpha-D-ribose 1-diphosphate <=> Orotidine 5'-phosphate. Orotidine 5'-phosphate + Diphosphate <=> Orotate + 5-Phospho-alpha-D-ribose 1-diphosphate (R01870, EC 2.4.2.10). Catalysed by orotate phosphoribosyltransferase: pyrE (DM76_1318).
(6) Orotidine 5'-phosphate => UMP. Orotidine 5'-phosphate <=> UMP + CO2 (R00965, EC 4.1.1.23). Catalysed by orotidine-5'-phosphate decarboxylase: pyrF (DM76_654).

Further reactions:
* 3-Ureidopropionate => beta-Alanine. 3-Ureidopropionate + H2O <=> beta-Alanine + CO2 + Ammonia (R00905, EC 3.5.1.6). Catalysed by beta-ureidopropionase / N-carbamoyl-L-amino-acid hydrolase: DM76_2244.
* (R)-3-Ureidoisobutyrate => (R)-3-Amino-2-methylpropanoate. (R)-3-Ureidoisobutyrate + H2O <=> (R)-3-Amino-2-methylpropanoate + CO2 + Ammonia (R04666, EC 3.5.1.6). Catalysed by beta-ureidopropionase / N-carbamoyl-L-amino-acid hydrolase: DM76_2244.
* 3-Oxopropanoate => 3-Hydroxypropanoate. 3-Hydroxypropanoate + NADP+ <=> 3-Oxopropanoate + NADPH + H+ (R09289, EC 1.1.1.-). Catalysed by 3-hydroxypropanoate dehydrogenase: DM76_4880; 3-hydroxy acid dehydrogenase / malonic semialdehyde reductase: ydfG (DM76_2364).
* Uracil => UMP. UMP + Diphosphate <=> Uracil + 5-Phospho-alpha-D-ribose 1-diphosphate (R00966, EC 2.4.2.9). Catalysed by uracil phosphoribosyltransferase: upp (DM76_2540); pyrimidine operon attenuation protein / uracil phosphoribosyltransferase: DM76_2433.
* UMP => Uridine. UMP + H2O <=> Uridine + Orthophosphate (R00963, EC 3.1.3.5). Catalysed by 5'/3'-nucleotidase: surE (DM76_3186).
* dUMP => dUDP. ATP + dUMP <=> ADP + dUDP (R02098, EC 2.7.4.9). Catalysed by dTMP kinase: tmk.
* dUMP => Deoxyuridine. dUMP + H2O <=> Deoxyuridine + Orthophosphate (R02102, EC 3.1.3.5). Catalysed by 5'/3'-nucleotidase: surE.
* Deoxyuridine <=> Uracil. Deoxyuridine + Orthophosphate <=> Uracil + 2-Deoxy-D-ribose 1-phosphate (R02484, EC 2.4.2.4). Catalysed by thymidine phosphorylase: deoA (DM76_4290).
* dTMP => Thymidine. dTMP + H2O <=> Thymidine + Orthophosphate (R01569, EC 3.1.3.5). Catalysed by 5'/3'-nucleotidase: surE.
* Thymidine <=> Thymine + 2-Deoxy-D-ribose 1-phosphate. Thymidine + Orthophosphate <=> Thymine + 2-Deoxy-D-ribose 1-phosphate (R01570, EC 2.4.2.4). Catalysed by thymidine phosphorylase: deoA.
* dTTP => dTMP. dTTP + H2O <=> dTMP + Diphosphate (R11323, EC 3.6.1.-). Catalysed by nucleoside triphosphate pyrophosphatase: maf (DM76_2533).
* UTP => UMP. UTP + H2O <=> UMP + Diphosphate (R00662, EC 3.6.1.-). Catalysed by nucleoside triphosphate pyrophosphatase: maf.
* UTP => dUTP. UTP + Formate <=> dUTP + CO2 + H2O (R11635, EC 1.1.98.6). Catalysed by ribonucleoside-triphosphate reductase (formate): nrdD (DM76_1975).
* CTP => CMP. CTP + H2O <=> CMP + Diphosphate (R00515, EC 3.6.1.-). Catalysed by nucleoside triphosphate pyrophosphatase: maf.
* Cytosine => Uracil. Cytosine + H2O <=> Uracil + Ammonia (R00974, EC 3.5.4.1). Catalysed by cytosine/creatinine deaminase: DM76_3776.
* CMP => Cytidine. CMP + H2O <=> Cytidine + Orthophosphate (R00511, EC 3.1.3.5). Catalysed by 5'/3'-nucleotidase: surE.
* CMP <=> CDP. ATP + CMP <=> ADP + CDP (R00512, EC 2.7.4.25). Catalysed by CMP/dCMP kinase: cmk (DM76_1805).
* dCMP => Deoxycytidine. dCMP + H2O <=> Deoxycytidine + Orthophosphate (R01664, EC 3.1.3.5). Catalysed by 5'/3'-nucleotidase: surE.
* dCMP <=> dCDP. ATP + dCMP <=> ADP + dCDP (R01665, EC 2.7.4.25). Catalysed by CMP/dCMP kinase: cmk.
* 2'-Deoxy-5-hydroxymethylcytidine-5'-diphosphate => 2'-Deoxy-5-hydroxymethylcytidine-5'-triphosphate. 2'-Deoxy-5-hydroxymethylcytidine-5'-diphosphate + ATP <=> 2'-Deoxy-5-hydroxymethylcytidine-5'-triphosphate + ADP (R00139, EC 2.7.4.6). Catalysed by nucleoside-diphosphate kinase: DM76_3178.
* Deoxycytidine => Deoxyuridine. Deoxycytidine + H2O <=> Deoxyuridine + Ammonia (R02485, EC 3.5.4.5). Catalysed by cytidine deaminase: cdd (DM76_4289).
* dCTP => dUTP. dCTP + H2O <=> dUTP + Ammonia (R02325, EC 3.5.4.13). Catalysed by dCTP deaminase: dcd (DM76_2047).
* Cytidine => Uridine. Cytidine + H2O <=> Uridine + Ammonia (R01878, EC 3.5.4.5). Catalysed by cytidine deaminase: cdd.
* CTP => dCTP. CTP + Formate <=> dCTP + CO2 + H2O (R11636, EC 1.1.98.6). Catalysed by ribonucleoside-triphosphate reductase (formate): nrdD.
* 5-Methylcytosine => Thymine. 5-Methylcytosine + H2O <=> Thymine + Ammonia (R01411, EC 3.5.4.1). Catalysed by cytosine/creatinine deaminase: DM76_3776.
* 2',3'-Cyclic UMP => 3'-UMP. 2',3'-Cyclic UMP + H2O <=> 3'-UMP (R03538, EC 3.1.4.16). Catalysed by 2',3'-cyclic-nucleotide 2'-phosphodiesterase / 3'-nucleotidase: cpdB (DM76_754).
* 3'-UMP => Uridine. 3'-UMP + H2O <=> Uridine + Orthophosphate (R01877, EC 3.1.3.6). Catalysed by 2',3'-cyclic-nucleotide 2'-phosphodiesterase / 3'-nucleotidase: cpdB; 5'/3'-nucleotidase: surE.
* 2',3'-Cyclic CMP => 3'-CMP. 2',3'-Cyclic CMP + H2O <=> 3'-CMP (R03929, EC 3.1.4.16). Catalysed by 2',3'-cyclic-nucleotide 2'-phosphodiesterase / 3'-nucleotidase: cpdB.
* 3'-CMP => Cytidine. 3'-CMP + H2O <=> Cytidine + Orthophosphate (R02370, EC 3.1.3.6). Catalysed by 2',3'-cyclic-nucleotide 2'-phosphodiesterase / 3'-nucleotidase: cpdB; 5'/3'-nucleotidase: surE.

Compounds on the reference map, across all species:
UDP; DNA; RNA; CMP; CTP; L-Glutamine; UTP; Urea; beta-Alanine; UMP; Uracil; CDP; 5-Phospho-alpha-D-ribose 1-diphosphate; Carbamoyl phosphate; Thymine; Thymidine; 3-Oxopropanoate; dCMP; Orotate; Uridine; (S)-Dihydroorotate; dTDP; dTMP; dUMP; Cytosine; Malonate; 5,6-Dihydrouracil; N-Carbamoyl-L-aspartate; dCTP; dTTP; dUTP; Cytidine; Deoxyuridine; 2-Deoxy-D-ribose 1-phosphate; dCDP; Barbiturate; Deoxycytidine; 3',5'-Cyclic CMP; 3-Hydroxypropanoate; Orotidine 5'-phosphate; Pseudouridine 5'-phosphate; (R)-3-Amino-2-methylpropanoate; dUDP; 3'-UMP; Carbamate; Pseudouridine; Methylmalonate; 2',3'-Cyclic CMP; 2',3'-Cyclic UMP; 5-Methylcytosine; 3-Ureidopropionate; 5-Hydroxymethyldeoxycytidylate; 5-Methylbarbiturate; 3'-CMP; P1,P4-Bis(5'-uridyl) tetraphosphate; 2'-Deoxy-5-hydroxymethylcytidine-5'-diphosphate; 2'-Deoxy-5-hydroxymethylcytidine-5'-triphosphate; 3-Oxo-3-ureidopropanoate; (Z)-3-Ureidoacrylate peracid; (Z)-3-Peroxyaminoacrylate; Aminoacrylate; Ureidoacrylate; 3-Oxo-3-ureidoisobutyrate; (R)-5,6-Dihydrothymine; (R)-3-Ureidoisobutyrate; 3',5'-Cyclic UMP

Name of this pathway: Pyrimidine metabolism - Burkholderia mallei BMQ
KEGG pathway bmaq00240
Class: Metabolism > Nucleotide metabolism

Modules complete in this genome:
* Pyrimidine ribonucleotide biosynthesis, UMP => UDP/UTP,CDP/CTP (M00052)
* Deoxyribonucleotide biosynthesis, ADP/GDP/CDP/UDP => dATP/dGTP/dCTP/dUTP (M00053)
* Pyrimidine deoxyribonucleotide biosynthesis, UDP => dTTP (M00938)

Related pathways:
* Pentose phosphate pathway; Arginine biosynthesis; Alanine, aspartate and glutamate metabolism; Valine, leucine and isoleucine degradation; beta-Alanine metabolism
